Monobactam biosynthesis - Buchnera aphidicola (Aphis glycines)
KEGG pathway baph00261
Organism: Buchnera aphidicola (Aphis glycines) (Prokaryotes > Bacteria > Enterobacteria > Buchnera)
The steps and any description are KEGG's general ones. This genome's genes are matched to them by orthology.
Class: Metabolism > Biosynthesis of other secondary metabolites

[Reactions]
- L-Aspartate => 4-Phospho-L-aspartate. ATP + L-Aspartate <=> ADP + 4-Phospho-L-aspartate (R00480, EC 2.7.2.4). Catalysed by bifunctional aspartokinase / homoserine dehydrogenase 1: thrA (IX46_01015).
- Sulfate => Adenylyl sulfate. ATP + Sulfate <=> Diphosphate + Adenylyl sulfate (R00529, EC 2.7.7.4). Catalysed by sulfate adenylyltransferase subunit 1: cysN (IX46_02190); sulfate adenylyltransferase subunit 2: IX46_02195.
- Pyruvate + L-Aspartate 4-semialdehyde => (2S,4S)-4-Hydroxy-2,3,4,5-tetrahydrodipicolinate. L-Aspartate 4-semialdehyde + Pyruvate <=> (2S,4S)-4-Hydroxy-2,3,4,5-tetrahydrodipicolinate + H2O (R10147, EC 4.3.3.7). Catalysed by 4-hydroxy-tetrahydrodipicolinate synthase: IX46_00495.
- (2S,4S)-4-Hydroxy-2,3,4,5-tetrahydrodipicolinate => 2,3,4,5-Tetrahydrodipicolinate. 2,3,4,5-Tetrahydrodipicolinate + NAD+ + H2O <=> (2S,4S)-4-Hydroxy-2,3,4,5-tetrahydrodipicolinate + NADH + H+ (R04198, EC 1.17.1.8). Catalysed by 4-hydroxy-tetrahydrodipicolinate reductase: IX46_00760.
- (2S,4S)-4-Hydroxy-2,3,4,5-tetrahydrodipicolinate => 2,3,4,5-Tetrahydrodipicolinate. 2,3,4,5-Tetrahydrodipicolinate + NADP+ + H2O <=> (2S,4S)-4-Hydroxy-2,3,4,5-tetrahydrodipicolinate + NADPH + H+ (R04199, EC 1.17.1.8). Catalysed by 4-hydroxy-tetrahydrodipicolinate reductase: IX46_00760.

[Other genes on the map]
- IX46_02315: aspartate-semialdehyde dehydrogenase [K00133; EC 1.2.1.11]
